Cardiolipin Biosynthesis CL(a-13:0/a-25:0/i-20:0/i-19:0) (SMP0045199, PW046103)

Organism: Homo sapiens
Category: Disease

Summary:
Cardiolipin (CL) is an important component of the inner mitochondrial membrane where it constitutes about 20% of the total lipid composition. It is essential for the optimal function of numerous enzymes that are involved in mitochondrial energy metabolism. (Wikipedia) Cardiolipin biosynthesis occurs mainly in the mitochondria, but there also exists an alternative synthesis route for CDP-diacylglycerol that takes place in the endoplasmic reticulum. This second route may supplement this pathway. All membrane-localized enzymes are coloured dark green in the image. First, dihydroxyacetone phosphate (or glycerone phosphate) from glycolysis is used by the cytosolic enzyme glycerol-3-phosphate dehydrogenase [NAD(+)] to synthesize sn-glycerol 3-phosphate. Second, the mitochondrial outer membrane enzyme glycerol-3-phosphate acyltransferase esterifies an acyl-group to the sn-1 position of sn-glycerol 3-phosphate to form 1-acyl-sn-glycerol 3-phosphate (lysophosphatidic acid or LPA). Third, the enzyme 1-acyl-sn-glycerol-3-phosphate acyltransferase converts LPA into phosphatidic acid (PA or 1,2-diacyl-sn-glycerol 3-phosphate) by esterifying an acyl-group to the sn-2 position of the glycerol backbone. PA is then transferred to the inner mitochondrial membrane to continue cardiolipin synthesis. Fourth, magnesium-dependent phosphatidate cytidylyltransferase catalyzes the conversion of PA into CDP-diacylglycerol. Fifth, CDP-diacylglycerol--glycerol-3-phosphate 3-phosphatidyltransferase synthesizes phosphatidylglycerophosphate (PGP). Sixth, phosphatidylglycerophosphatase and protein-tyrosine phosphatase dephosphorylates PGP to form phosphatidylglycerol (PG). Last, cardiolipin synthase catalyzes the synthesis of cardiolipin by transferring a phosphatidyl group from a second CDP-diacylglycerol to PG. It requires a divalent metal cation cofactor. Newly synthesized cardiolipins undergo remodeling, a process carried out by the enzyme tafazzin. A mutated tafazzin gene disrupts this post-synthetic remodeling and causes Barth syndrome (BTHS), an X-linked human disease (PMID: 16973164). BTHS patients seem to lack acyl specificity and consequently, many potential cardiolipin species can exist (PMID: 16226238).

Reactions and transport:
1. NADH + Dihydroxyacetone phosphate + Hydrogen Ion => NAD + Glycerol 3-phosphate; catalysed by Glycerol-3-phosphate dehydrogenase [NAD(+)], cytoplasmic (GPD1)
2. Anteisotridecanoyl-CoA + Glycerol 3-phosphate => Coenzyme A + LPA(a-13:0/0:0); catalysed by Glycerol-3-phosphate acyltransferase 1, mitochondrial (GPAM)
3. Anteisopentacosanoyl-CoA + LPA(a-13:0/0:0) => Coenzyme A + PA(a-13:0/a-25:0); catalysed by 1-acyl-sn-glycerol-3-phosphate acyltransferase epsilon (AGPAT5)
4. Cytidine triphosphate + PA(a-13:0/a-25:0) => CDP-DG(a-13:0/a-25:0) + Pyrophosphate; catalysed by Phosphatidate cytidylyltransferase 2 (CDS2); EC 2.7.7.41
5. CDP-DG(a-13:0/a-25:0) + Glycerol 3-phosphate => PGP(a-13:0/a-25:0) + Cytidine monophosphate; catalysed by CDP-diacylglycerol--glycerol-3-phosphate 3-phosphatidyltransferase, mitochondrial (PGS1); EC 2.7.8.5
6. PGP(a-13:0/a-25:0) + Water => PG(a-13:0/a-25:0) + Phosphate; catalysed by Phosphatidylglycerophosphatase and protein-tyrosine phosphatase 1 (PTPMT1)
7. CDP-DG(i-20:0/i-19:0) + PG(a-13:0/a-25:0) => Cytidine monophosphate + CL(a-13:0/a-25:0/i-20:0/i-19:0); catalysed by Cardiolipin synthase (CRLS1)

Linked pathways:
Glycolysis via Dihydroxyacetone phosphate

Proteins:
Phosphatidate cytidylyltransferase 2 (CDS2, O95674); Cardiolipin synthase (CRLS1, Q9UJA2); CDP-diacylglycerol--glycerol-3-phosphate 3-phosphatidyltransferase, mitochondrial (PGS1, Q32NB8); Glycerol-3-phosphate acyltransferase 1, mitochondrial (GPAM, Q9HCL2); Glycerol-3-phosphate dehydrogenase [NAD(+)], cytoplasmic (GPD1, P21695); Phosphatidylglycerophosphatase and protein-tyrosine phosphatase 1 (PTPMT1, Q8WUK0); 1-acyl-sn-glycerol-3-phosphate acyltransferase epsilon (AGPAT5, Q9NUQ2)

Metabolites:
Anteisopentacosanoyl-CoA; Anteisotridecanoyl-CoA; CDP-DG(a-13:0/a-25:0); CDP-DG(i-20:0/i-19:0); CL(a-13:0/a-25:0/i-20:0/i-19:0); Coenzyme A; Cytidine monophosphate; Cytidine triphosphate; Dihydroxyacetone phosphate; Glycerol 3-phosphate; Hydrogen Ion; LPA(a-13:0/0:0); NAD; NADH; PA(a-13:0/a-25:0); PG(a-13:0/a-25:0); PGP(a-13:0/a-25:0); Phosphate; Pyrophosphate; Water

References:
PMID 16678169, PMID 21173190, PMID 22409430, PMID 18238778, PMID 16460752, PMID 24549054, PMID 7772607, PMID 14702039, PMID 17974005